One subsystem of filtered-Reactions.tbl (DriesClose/Validation-PaRMMoSaHN), a genome-scale metabolic model of an organism or community that the file does not name: 24 reactions and 10 genes.

1. Ethanol:NAD+ oxidoreductase, EC 1.1.1.1
   NAD + Ethanol <=> H+ + NADH + Acetaldehyde  (cytosol)
   Genes: KDHFCO_12640

2. (2R,3S)-3-methylmalate:NAD+ oxidoreductase, EC 1.1.1.85
   NAD + D-erythro-3-Methylmalate => CO2 + NADH + 2-Oxobutyrate  (cytosol)
   Genes: KDHFCO_06725

3. Glycerol:NAD+ oxidoreductase, EC 1.1.1.1
   NAD + Glycerol <=> H+ + NADH + D-Glyceraldehyde  (cytosol)
   Genes: KDHFCO_01455 or KDHFCO_01865 or KDHFCO_06540 or KDHFCO_10675 or KDHFCO_12640

4. acetyl-CoA:3-methyl-2-oxobutanoate C-acetyltransferase (thioester-hydrolysing, carboxymethyl-forming), EC 2.3.3.13, 4.1.3.12
   H2O + Acetyl-CoA + 3-Methyl-2-oxobutanoate => H+ + CoA + 2-Isopropylmalate  (cytosol)
   Genes: KDHFCO_06730 or KDHFCO_06735

5. 2-Isopropylmalate hydro-lyase, EC 4.2.1.33
   2-Isopropylmalate <=> H2O + 2-Isopropylmaleate  (cytosol)
   Genes: KDHFCO_06705 and KDHFCO_06715

6. 3-Isopropylmalate hydro-lyase, EC 4.2.1.33
   3-Isopropylmalate <=> H2O + 2-Isopropylmaleate  (cytosol)
   Genes: KDHFCO_06705 and KDHFCO_06715

7. 3-isopropylmalate dehydratase, EC 4.2.1.33
   2-Isopropylmalate <=> 3-Isopropylmalate  (cytosol)
   Genes: KDHFCO_06705 and KDHFCO_06715

8. 3-Isopropylmalate:NAD+ oxidoreductase, EC 1.1.1.85
   NAD + 3-Isopropylmalate <=> H+ + NADH + 2-isopropyl-3-oxosuccinate  (cytosol)
   Genes: KDHFCO_06725

9. 3-isopropylmalate dehydrogenase, EC 1.1.1.85
   NAD + 3-Isopropylmalate => CO2 + NADH + 4MOP  (cytosol)
   Genes: KDHFCO_06725

10. Retinol:NAD+ oxidoreductase, EC 1.1.1.1
   NAD + Retinol <=> H+ + NADH + Retinal  (cytosol)
   Genes: KDHFCO_12640

11. Propane-1,3-diol:NAD+ 1-oxidoreductase, EC 1.1.1.1
   H+ + NADH + Propanal <=> NAD + Optal  (cytosol)
   Genes: KDHFCO_12640

12. Phenylethylalcohol:NAD+ oxidoreductase, EC 1.1.1.1
   NAD + 2-phenylethanol <=> H+ + NADH + alpha-Tolualdehyde  (cytosol)
   Genes: KDHFCO_12640

13. 4-Hydroxyphenylethanol:NAD+ oxidoreductase, EC 1.1.1.1
   NAD + Tyrosol <=> H+ + NADH + 4-Hydroxyphenylacetaldehyde  (cytosol)
   Genes: KDHFCO_12640

14. rxn03282, EC 1.1.1.1
   NAD + 5beta-Cholestane-3alpha,7alpha,26-triol <=> H+ + NADH + 3alpha,7alpha-Dihydroxy-5beta-cholestan-26-al  (cytosol)
   Genes: KDHFCO_12640

15. 3,4-Dihydroxyphenylethyleneglycol:NAD+ oxidoreductase, EC 1.1.1.1
   NAD + 3,4-Dihydroxyphenylethyleneglycol <=> H+ + NADH + 3,4-Dihydroxymandelaldehyde  (cytosol)
   Genes: KDHFCO_12640

16. 3-Methylbutanol:NAD(P) oxidoreductase, EC 1.1.1.1
   NAD + Isoamyl alcohol <=> H+ + NADH + 3-Methylbutanal  (cytosol)
   Genes: KDHFCO_12640

17. 1-hydroxymethylnaphthalene:NAD+ oxidoreductase, EC 1.1.1.1
   NAD + 1-Naphthalenemethanol <=> H+ + NADH + 1-Naphthaldehyde  (cytosol)
   Genes: KDHFCO_12640

18. (2-naphthyl)methanol:NAD+ oxidoreductase, EC 1.1.1.1
   NAD + (2-Naphthyl)methanol <=> H+ + NADH + 2-Naphthaldehyde  (cytosol)
   Genes: KDHFCO_12640

19. Trichloroethanol:NAD+ oxidoreductase, EC 1.1.1.1
   H+ + NADH + Chloral hydrate => H2O + NAD + Trichloroethanol  (cytosol)
   Genes: KDHFCO_12640

20. alcophosphamide:NAD+ oxidoreductase, EC 1.1.1.1
   H+ + NADH + Aldophosphamide <=> NAD + Alcophosphamide  (cytosol)
   Genes: KDHFCO_12640

21. 2-phenyl-1,3-propanediol monocarbamate:NAD+ oxidoreductase, EC 1.1.1.1
   NAD + 2-Phenyl-1,3-propanediol monocarbamate <=> H+ + NADH + 3-Carbamoyl-2-phenylpropionaldehyde  (cytosol)
   Genes: KDHFCO_12640

22. 4-hydroxy-5-phenyltetrahydro-1,3-oxazin-2-one:NAD+ oxidoreductase, EC 1.1.1.1
   NAD + 4-Hydroxy-5-phenyltetrahydro-1,3-oxazin-2-one <=> H+ + NADH + 5-Phenyl-1,3-oxazinane-2,4-dione  (cytosol)
   Genes: KDHFCO_12640

23. trans-3-Chloro-2-propene-1-ol:NAD+ oxidoreductase, EC 1.1.1.1
   NAD + trans-3-Chloro-2-propene-1-ol <=> H+ + NADH + 3-Chloroallyl aldehyde  (cytosol)
   Genes: KDHFCO_12640

24. cis-3-Chloro-2-propene-1-ol:NAD+ oxidoreductase, EC 1.1.1.1
   NAD + cis-3-Chloro-2-propene-1-ol <=> H+ + NADH + cis-3-Chloroallyl aldehyde  (cytosol)
   Genes: KDHFCO_12640

Subsystem: 3-methylbutanol biosynthesis (engineered)